37330.24 (emmamglass/ProbioticsAndWomensHealth): Folate biosynthesis
Organism: Nocardia nova
14 reactions and 19 genes.
The model file names no subsystems; reactions are grouped by the subsystem or pathway that their identifiers have in BiGG, VMH, KEGG or MetaCyc, so a group may be only a fragment of its pathway.
The model names genes by KEGG entries, such as nno:NONO_c04280. These are probably homologs, not this organism's own genes.

reaction | equation | compartment | EC | gene rule | PMID
rxn00302_c: Gtp 8,9-Hydrolase | H2O + GTP => Formamidopyrimidine nucleoside triphosphate + H+ | cytosol | 3.5.4.16 | nno:NONO_c04280 or lte:JMUB4039_1986 | -
rxn03419_c: Formamidopyrimidine Nucleoside Triphosphate Amidohydrolase | H2O + Formamidopyrimidine nucleoside triphosphate <=> 2,5-Diaminopyrimidine nucleoside triphosphate + Formate + H+ | cytosol | 3.5.4.16 | nno:NONO_c04280 or lte:JMUB4039_1986 | -
rxn03421_c: 2,5-Diaminopyrimidine Nucleoside Triphosphate Mutase | 2,5-Diaminopyrimidine nucleoside triphosphate <=> 2,5-Diamino-6-(5'-triphosphoryl-3',4'-trihydroxy-2'-oxopentyl)- amino-4-oxopyrimidine | cytosol | 3.5.4.16 | nno:NONO_c04280 or lte:JMUB4039_1986 | -
rxn03174_c: 2-Amino-4-Hydroxy-6-(Erythro-1,2,3-Trihydroxypropyl) Dihydropteridine Triphosphate Hydrolase | 2,5-Diamino-6-(5'-triphosphoryl-3',4'-trihydroxy-2'-oxopentyl)- amino-4-oxopyrimidine => H2O + 7,8-Dihydroneopterin 3'-triphosphate | cytosol | 3.5.4.16 | nno:NONO_c04280 or lte:JMUB4039_1986 | -
rxn03167_c: 2-Amino-4-Hydroxy-6-(Erythro-1,2,3-Trihydroxypropyl) Dihydropteridine Triphosphate Phosphohydrolase (Alkaline Optimum) | 7,8-Dihydroneopterin 3'-triphosphate + 3 H2O => Dihydroneopterin + 3 Phosphate + 2 H+ | cytosol | 3.1.3.1 | bac:BamMC406_4384 or pmo:Pmob_1448 or llm:llmg_1854 | -
rxn30368_c: Dihydroneopterin Aldolase | Dihydroneopterin <=> Glycolaldehyde + 6-hydroxymethyl dihydropterin | cytosol | 4.1.2.25 | nno:NONO_c04300 | -
rxn30396_c: 2-amino-4-hydroxy-6-hydroxymethyldihydropteridine diphosphokinase | 6-hydroxymethyl dihydropterin + ATP <=> 2-Amino-4-hydroxy-6-hydroxymethyl-7-8-dihydropteridinediphosphate + AMP + 2 H+ | cytosol | 2.7.6.3 | glj:GKIL_3835 or nno:NONO_c04310 | -
rxn30380_c: (2-amino-4-hydroxy-7,8-dihydropteridin-6-yl)methyl-diphosphate:4-aminobenzoate 2-amino-4-hydroxydihydropteridine-6-methenyltransferase | ABEE + 2-Amino-4-hydroxy-6-hydroxymethyl-7-8-dihydropteridinediphosphate => Dihydropteroate + PPi | cytosol | 2.5.1.15 | nno:NONO_c64400 or nno:NONO_c04290 | -
rxn30369_c: 2-Amino-4-hydroxy-6-hydroxymethyl-7,8-dihydropteridine:4- | ABEE + 6-hydroxymethyl dihydropterin <=> H2O + Dihydropteroate | cytosol | 2.5.1.15 | nno:NONO_c64400 or nno:NONO_c04290 | -
rxn19488_c: 7,8-dihydrofolate synthetase | ATP + L-Glutamate + Dihydropteroate => ADP + Phosphate + H+ + Dihydrofolate | cytosol | 6.3.2.12, 6.3.2.17 | nno:NONO_c59330 | -
rxn24829_c: Molybdenum Cofactor Biosynthesis Protein 1 | H2O + GTP => 8-amino-2,12,12-trihydroxy-4,4a,5a,6,9,10,11,11a,12,12a-decahydro-[1,3,2]dioxaphosphinino[4',5':5,6]pyrano[3,2-g]pteridine 2-oxide + PPi + H+ | cytosol | 4.1.99.18 | man:A11S_838 or nno:NONO_c19550 or mtuh:I917_06110 | -
rxn20499_c: Aminodeoxychorismate Synthase | Chorismate + L-Glutamine <=> L-Glutamate + ADC | cytosol | 2.6.1.85 | nno:NONO_c20750 or rha:RHA1_ro06665 or nah:F5544_00140 | -
rxn19071_c: Aminodeoxychorismate Lyase | ADC => ABEE + Pyruvate + H+ | cytosol | 4.1.3.38 | nno:NONO_c06090 | -
rxn02985_c: 6-Lactoyl-5,6,7,8-tetrahydropterin:NADP+ 2'-oxidoreductase | 6-Lactoyl-5,6,7,8-tetrahydropterin + NADP <=> 6-Pyruvoyltetrahydropterin + NADPH + H+ | cytosol | 1.1.1.153, 1.1.1.220 | scu:SCE1572_17400 | -

Genes: bac:BamMC406_4384, pmo:Pmob_1448, llm:llmg_1854, nno:NONO_c04280, lte:JMUB4039_1986, nno:NONO_c06090, man:A11S_838, nno:NONO_c19550, mtuh:I917_06110, nno:NONO_c20750, rha:RHA1_ro06665, nah:F5544_00140, glj:GKIL_3835, nno:NONO_c04310, nno:NONO_c64400, nno:NONO_c04290, scu:SCE1572_17400, nno:NONO_c59330, nno:NONO_c04300